# Peptidoglycan biosynthesis - Salmonella enterica subsp. enterica serovar Paratyphi A ATCC9150
KEGG pathway spt00550
Organism: Salmonella enterica subsp. enterica serovar Paratyphi A ATCC9150 (Prokaryotes > Bacteria > Enterobacteria > Salmonella)
The steps and any description are KEGG's general ones. This genome's genes are matched to them by orthology.
Class: Metabolism > Glycan biosynthesis and metabolism

[Reactions]
* UDP-N-acetyl-alpha-D-glucosamine => UDP-N-acetyl-3-(1-carboxyvinyl)-D-glucosamine. Phosphoenolpyruvate + UDP-N-acetyl-alpha-D-glucosamine <=> UDP-N-acetyl-3-(1-carboxyvinyl)-D-glucosamine + Orthophosphate (R00660, EC 2.5.1.7). Catalysed by UDP-N-acetylglucosamine 1-carboxyvinyltransferase: murA (SPA3174).
* UDP-N-acetyl-3-(1-carboxyvinyl)-D-glucosamine => UDP-N-acetylmuramate. UDP-N-acetylmuramate + NAD+ <=> UDP-N-acetyl-3-(1-carboxyvinyl)-D-glucosamine + NADH + H+ (R03191, EC 1.3.1.98). Catalysed by UDP-N-acetylmuramate dehydrogenase: murB (SPA3976).
* UDP-N-acetylmuramate => UDP-N-acetylmuramoyl-L-alanine. ATP + UDP-N-acetylmuramate + L-Alanine <=> ADP + Orthophosphate + UDP-N-acetylmuramoyl-L-alanine (R03193, EC 6.3.2.8). Catalysed by UDP-N-acetylmuramate--alanine ligase: murC (SPA0131).
* UDP-N-acetylmuramoyl-L-alanine => UDP-N-acetylmuramoyl-L-alanyl-D-glutamate. ATP + UDP-N-acetylmuramoyl-L-alanine + D-Glutamate <=> ADP + Orthophosphate + UDP-N-acetylmuramoyl-L-alanyl-D-glutamate (R02783, EC 6.3.2.9). Catalysed by UDP-N-acetylmuramoylalanine--D-glutamate ligase: murD (SPA0128).
* UDP-N-acetylmuramoyl-L-alanyl-gamma-D-glutamyl-L-lysine + D-Alanyl-D-alanine => UDPMurNAc(oyl-L-Ala-D-gamma-Glu-L-Lys-D-Ala-D-Ala). ATP + UDP-N-acetylmuramoyl-L-alanyl-gamma-D-glutamyl-L-lysine + D-Alanyl-D-alanine <=> ADP + Orthophosphate + UDPMurNAc(oyl-L-Ala-D-gamma-Glu-L-Lys-D-Ala-D-Ala) (R04573, EC 6.3.2.10). Catalysed by UDP-N-acetylmuramoyl-tripeptide--D-alanyl-D-alanine ligase: murF (SPA0126).
* UDPMurNAc(oyl-L-Ala-D-gamma-Glu-L-Lys-D-Ala-D-Ala) + di-trans,poly-cis-Undecaprenyl phosphate => MurAc(oyl-L-Ala-D-gamma-Glu-L-Lys-D-Ala-D-Ala)-diphospho-undecaprenol. UDPMurNAc(oyl-L-Ala-D-gamma-Glu-L-Lys-D-Ala-D-Ala) + di-trans,poly-cis-Undecaprenyl phosphate <=> UMP + MurAc(oyl-L-Ala-D-gamma-Glu-L-Lys-D-Ala-D-Ala)-diphospho-undecaprenol (R05629, EC 2.7.8.13). Catalysed by phospho-N-acetylmuramoyl-pentapeptide-transferase: mraY (SPA0127).
* MurAc(oyl-L-Ala-D-gamma-Glu-L-Lys-D-Ala-D-Ala)-diphospho-undecaprenol => Undecaprenyl-diphospho-N-acetylmuramoyl-(N-acetylglucosamine)-L-alanyl-gamma-D-glutamyl-L-lysyl-D-alanyl-D-alanine. MurAc(oyl-L-Ala-D-gamma-Glu-L-Lys-D-Ala-D-Ala)-diphospho-undecaprenol + UDP-N-acetyl-alpha-D-glucosamine <=> Undecaprenyl-diphospho-N-acetylmuramoyl-(N-acetylglucosamine)-L-alanyl-gamma-D-glutamyl-L-lysyl-D-alanyl-D-alanine + UDP (R05662, EC 2.4.1.227). Catalysed by UDP-N-acetylglucosamine--N-acetylmuramyl-(pentapeptide) pyrophosphoryl-undecaprenol N-acetylglucosamine transferase: murG (SPA0130).
* UDP-N-acetylmuramoyl-L-alanyl-D-glutamate => UDP-N-acetylmuramoyl-L-alanyl-gamma-D-glutamyl-meso-2,6-diaminopimelate. ATP + UDP-N-acetylmuramoyl-L-alanyl-D-glutamate + meso-2,6-Diaminoheptanedioate <=> ADP + Orthophosphate + UDP-N-acetylmuramoyl-L-alanyl-gamma-D-glutamyl-meso-2,6-diaminopimelate (R02788, EC 6.3.2.13). Catalysed by UDP-N-acetylmuramoyl-L-alanyl-D-glutamate--2,6-diaminopimelate ligase: murE (SPA0125).
* UDP-N-acetylmuramoyl-L-alanyl-gamma-D-glutamyl-meso-2,6-diaminopimelate + D-Alanyl-D-alanine => UDP-N-acetylmuramoyl-L-alanyl-D-glutamyl-6-carboxy-L-lysyl-D-alanyl-D-alanine. ATP + UDP-N-acetylmuramoyl-L-alanyl-gamma-D-glutamyl-meso-2,6-diaminopimelate + D-Alanyl-D-alanine <=> ADP + Orthophosphate + UDP-N-acetylmuramoyl-L-alanyl-D-glutamyl-6-carboxy-L-lysyl-D-alanyl-D-alanine (R04617, EC 6.3.2.10). Catalysed by UDP-N-acetylmuramoyl-tripeptide--D-alanyl-D-alanine ligase: murF.
* UDP-N-acetylmuramoyl-L-alanyl-D-glutamyl-6-carboxy-L-lysyl-D-alanyl-D-alanine + di-trans,poly-cis-Undecaprenyl phosphate => Undecaprenyl-diphospho-N-acetylmuramoyl-L-alanyl-D-glutamyl-meso-2,6-diaminopimeloyl-D-alanyl-D-alanine. UDP-N-acetylmuramoyl-L-alanyl-D-glutamyl-6-carboxy-L-lysyl-D-alanyl-D-alanine + di-trans,poly-cis-Undecaprenyl phosphate <=> UMP + Undecaprenyl-diphospho-N-acetylmuramoyl-L-alanyl-D-glutamyl-meso-2,6-diaminopimeloyl-D-alanyl-D-alanine (R05630, EC 2.7.8.13). Catalysed by phospho-N-acetylmuramoyl-pentapeptide-transferase: mraY.
* Undecaprenyl-diphospho-N-acetylmuramoyl-L-alanyl-D-glutamyl-meso-2,6-diaminopimeloyl-D-alanyl-D-alanine => Undecaprenyl-diphospho-N-acetylmuramoyl-(N-acetylglucosamine)-L-alanyl-D-glutamyl-meso-2,6-diaminopimeloyl-D-alanyl-D-alanine. Undecaprenyl-diphospho-N-acetylmuramoyl-L-alanyl-D-glutamyl-meso-2,6-diaminopimeloyl-D-alanyl-D-alanine + UDP-N-acetyl-alpha-D-glucosamine <=> Undecaprenyl-diphospho-N-acetylmuramoyl-(N-acetylglucosamine)-L-alanyl-D-glutamyl-meso-2,6-diaminopimeloyl-D-alanyl-D-alanine + UDP (R05032, EC 2.4.1.227). Catalysed by UDP-N-acetylglucosamine--N-acetylmuramyl-(pentapeptide) pyrophosphoryl-undecaprenol N-acetylglucosamine transferase: murG.
* UDP-N-acetyl-3-(1-carboxyvinyl)-D-glucosamine => UDP-N-acetylmuramate. UDP-N-acetylmuramate + NADP+ <=> UDP-N-acetyl-3-(1-carboxyvinyl)-D-glucosamine + NADPH + H+ (R03192, EC 1.3.1.98). Catalysed by UDP-N-acetylmuramate dehydrogenase: murB.
* D-Alanine <=> D-Alanyl-D-alanine. ATP + 2 D-Alanine <=> ADP + Orthophosphate + D-Alanyl-D-alanine (R01150, EC 6.3.2.4). Catalysed by D-alanine-D-alanine ligase: ddlB (SPA0132).
* trans,trans-Farnesyl diphosphate => di-trans,poly-cis-Undecaprenyl diphosphate. trans,trans-Farnesyl diphosphate + 8 Isopentenyl diphosphate <=> di-trans,poly-cis-Undecaprenyl diphosphate + 8 Diphosphate (R06447, EC 2.5.1.31). Catalysed by undecaprenyl diphosphate synthase: uppS (SPA0228).
* di-trans,poly-cis-Undecaprenyl diphosphate => di-trans,poly-cis-Undecaprenyl phosphate. di-trans,poly-cis-Undecaprenyl diphosphate + H2O <=> di-trans,poly-cis-Undecaprenyl phosphate + Orthophosphate (R05627, EC 3.6.1.27). Catalysed by undecaprenyl-diphosphatase: bacA (SPA3073); undecaprenyl-diphosphatase: ybjG (SPA1897).

[Other genes on the map]
* mtgA (SPA3193): monofunctional biosynthetic peptidoglycan transglycosylase [K03814; EC 2.4.99.28]
* mrcA (SPA3358): penicillin-binding protein 1A [K05366; EC 2.4.99.28, 3.4.16.4]
* mrcB (SPA0196): penicillin-binding protein 1b; peptidoglycan synthetase [K05365; EC 2.4.99.28, 3.4.16.4]
* pbpC (SPA0336): penicillin-binding protein 1C [K05367; EC 2.4.99.28]
* ftsW (SPA0129): cell division protein FtsW [K03588; EC 2.4.99.28]
* mrdB (SPA2095): rod shape-determining protein RodA [K05837; EC 2.4.99.28]
* SPA0959: hypothetical protein [K05515; EC 3.4.16.4]
* pbpA (SPA2094): penicillin-binding protein 2 [K05515; EC 3.4.16.4]
* ftsI (SPA0124): penicillin-binding protein 3 precursor [K03587; EC 3.4.16.4]
* ftsI (SPA1037): penicillin-binding protein [K03587; EC 3.4.16.4]
* dacC (SPA1899): D-alanyl-D-alanine carboxypeptidase (penicillin-binding protein 6 precursor) [K07258; EC 3.4.16.4]
* dacA (SPA2097): D-alanine carboxypeptidase [K07258; EC 3.4.16.4]
* dacB (SPA3167): penicillin-binding protein [K07259; EC 3.4.16.4, 3.4.21.-]
* SPA0391: putative exported protein [K21469; EC 3.4.16.4]
